A KEGG organism pathway
Organism: Vibrio anguillarum 775 (Prokaryotes > Bacteria > other Gammaproteobacteria > Vibrio) (part 2 of 8)
Genes are placed on KEGG's reference pathway by orthology. The organism may not use every step.

## Reaction sequence 6
7) (S)-2-Aceto-2-hydroxybutanoate <=> (R)-3-Hydroxy-3-methyl-2-oxopentanoate (R05069, EC 1.1.1.86). Catalysed by ketol-acid reductoisomerase: VAA_00586.
8) (R)-3-Hydroxy-3-methyl-2-oxopentanoate => (R)-2,3-Dihydroxy-3-methylpentanoate. (R)-2,3-Dihydroxy-3-methylpentanoate + NADP+ <=> (R)-3-Hydroxy-3-methyl-2-oxopentanoate + NADPH + H+ (R05068, EC 1.1.1.86). Catalysed by ketol-acid reductoisomerase: VAA_00586.
9) (R)-2,3-Dihydroxy-3-methylpentanoate <=> (S)-3-Methyl-2-oxopentanoic acid. (R)-2,3-Dihydroxy-3-methylpentanoate <=> (S)-3-Methyl-2-oxopentanoic acid + H2O (R05070, EC 4.2.1.9). Catalysed by dihydroxy-acid dehydratase: VAA_00866.
10) (S)-3-Methyl-2-oxopentanoic acid <=> L-Isoleucine. L-Isoleucine + 2-Oxoglutarate <=> (S)-3-Methyl-2-oxopentanoic acid + L-Glutamate (R02199, EC 2.6.1.42). Catalysed by branched-chain amino acid aminotransferase: VAA_00867.

## Reaction sequence 7
1) L-Glutamate <=> L-Glutamyl-tRNA(Glu). tRNA(Glu) + L-Glutamate + ATP <=> L-Glutamyl-tRNA(Glu) + Diphosphate + AMP (R05578, EC 6.1.1.17). Catalysed by glutamyl-tRNA synthetase: VAA_03535.
2) L-Glutamyl-tRNA(Glu) <=> (S)-4-Amino-5-oxopentanoate. L-Glutamyl-tRNA(Glu) + NADPH + H+ <=> (S)-4-Amino-5-oxopentanoate + tRNA(Glu) + NADP+ (R04109, EC 1.2.1.70). Catalysed by glutamyl-tRNA reductase: VAA_03503.
3) (S)-4-Amino-5-oxopentanoate <=> 5-Aminolevulinate. 5-Aminolevulinate <=> (S)-4-Amino-5-oxopentanoate (R02272, EC 5.4.3.8). Catalysed by glutamate-1-semialdehyde 2,1-aminomutase: VAA_00785.
4) 5-Aminolevulinate <=> Porphobilinogen. 2 5-Aminolevulinate <=> Porphobilinogen + 2 H2O (R00036, EC 4.2.1.24). Catalysed by porphobilinogen synthase: VAA_00577.
5) Porphobilinogen <=> Hydroxymethylbilane. 4 Porphobilinogen + H2O <=> Hydroxymethylbilane + 4 Ammonia (R00084, EC 2.5.1.61). Catalysed by hydroxymethylbilane synthase: VAA_01951.
6) Hydroxymethylbilane <=> Uroporphyrinogen III. Hydroxymethylbilane <=> Uroporphyrinogen III + H2O (R03165, EC 4.2.1.75). Catalysed by uroporphyrinogen-III synthase: VAA_01950.
7) Uroporphyrinogen III <=> Coproporphyrinogen III. Uroporphyrinogen III <=> Coproporphyrinogen III + 4 CO2 (R03197, EC 4.1.1.37). Catalysed by uroporphyrinogen decarboxylase: VAA_00347.
8) Coproporphyrinogen III <=> Protoporphyrinogen IX. Coproporphyrinogen III + Oxygen <=> Protoporphyrinogen IX + 2 CO2 + 2 H2O (R03220, EC 1.3.3.3). Catalysed by coproporphyrinogen III oxidase: VAA_01759. Alternatively: Coproporphyrinogen III + 2 S-Adenosyl-L-methionine <=> Protoporphyrinogen IX + 2 CO2 + 2 L-Methionine + 2 5'-Deoxyadenosine (R06895, EC 1.3.98.3). Catalysed by oxygen-independent coproporphyrinogen III oxidase: VAA_00584.
9) Protoporphyrinogen IX <=> Protoporphyrin. Protoporphyrinogen IX + 3 Quinone <=> Protoporphyrin + 3 Hydroquinone (R09489, EC 1.3.5.3). Catalysed by menaquinone-dependent protoporphyrinogen oxidase: VAA_00815.
10) Protoporphyrin <=> Heme. Protoporphyrin + Fe2+ <=> Heme + 2 H+ (R00310, EC 4.98.1.1). Catalysed by protoporphyrin/coproporphyrin ferrochelatase: VAA_02108.

## Reaction sequence 8
1) 5-Phospho-alpha-D-ribose 1-diphosphate <=> 1-(5-Phospho-D-ribosyl)-ATP. 1-(5-Phospho-D-ribosyl)-ATP + Diphosphate <=> ATP + 5-Phospho-alpha-D-ribose 1-diphosphate (R01071, EC 2.4.2.17). Catalysed by ATP phosphoribosyltransferase: VAA_02200.
2) 1-(5-Phospho-D-ribosyl)-ATP <=> Phosphoribosyl-AMP. 1-(5-Phospho-D-ribosyl)-ATP + H2O <=> Phosphoribosyl-AMP + Diphosphate (R04035, EC 3.6.1.31). Catalysed by phosphoribosyl-AMP cyclohydrolase / phosphoribosyl-ATP pyrophosphohydrolase: VAA_02192.
3) Phosphoribosyl-AMP <=> 5-(5-Phospho-D-ribosylaminoformimino)-1-(5-phosphoribosyl)-imidazole-4-carboxamide. Phosphoribosyl-AMP + H2O <=> 5-(5-Phospho-D-ribosylaminoformimino)-1-(5-phosphoribosyl)-imidazole-4-carboxamide (R04037, EC 3.5.4.19). Catalysed by phosphoribosyl-AMP cyclohydrolase / phosphoribosyl-ATP pyrophosphohydrolase: VAA_02192.
4) 5-(5-Phospho-D-ribosylaminoformimino)-1-(5-phosphoribosyl)-imidazole-4-carboxamide <=> N-(5'-Phospho-D-1'-ribulosylformimino)-5-amino-1-(5''-phospho-D-ribosyl)-4-imidazolecarboxamide (R04640, EC 5.3.1.16). Catalysed by phosphoribosylformimino-5-aminoimidazole carboxamide ribotide isomerase: VAA_02194.
5) N-(5'-Phospho-D-1'-ribulosylformimino)-5-amino-1-(5''-phospho-D-ribosyl)-4-imidazolecarboxamide <=> D-erythro-1-(Imidazol-4-yl)glycerol 3-phosphate. N-(5'-Phospho-D-1'-ribulosylformimino)-5-amino-1-(5''-phospho-D-ribosyl)-4-imidazolecarboxamide + L-Glutamine <=> D-erythro-1-(Imidazol-4-yl)glycerol 3-phosphate + 1-(5'-Phosphoribosyl)-5-amino-4-imidazolecarboxamide + L-Glutamate (R04558, EC 4.3.2.10). Catalysed by imidazole glycerol-phosphate synthase subunit HisF: VAA_02193; imidazole glycerol-phosphate synthase subunit HisH: VAA_02195.
6) D-erythro-1-(Imidazol-4-yl)glycerol 3-phosphate <=> 3-(Imidazol-4-yl)-2-oxopropyl phosphate. D-erythro-1-(Imidazol-4-yl)glycerol 3-phosphate <=> 3-(Imidazol-4-yl)-2-oxopropyl phosphate + H2O (R03457, EC 4.2.1.19). Catalysed by imidazoleglycerol-phosphate dehydratase / histidinol-phosphatase: VAA_02196.
7) 3-(Imidazol-4-yl)-2-oxopropyl phosphate <=> L-Histidinol phosphate. L-Histidinol phosphate + 2-Oxoglutarate <=> 3-(Imidazol-4-yl)-2-oxopropyl phosphate + L-Glutamate (R03243, EC 2.6.1.9). Catalysed by histidinol-phosphate aminotransferase: VAA_02198.
8) L-Histidinol phosphate <=> L-Histidinol. L-Histidinol phosphate + H2O <=> L-Histidinol + Orthophosphate (R03013, EC 3.1.3.15). Catalysed by imidazoleglycerol-phosphate dehydratase / histidinol-phosphatase: VAA_02196.
9) L-Histidinol <=> L-Histidinal. L-Histidinol + NAD+ <=> L-Histidinal + NADH + H+ (R03012, EC 1.1.1.23). Catalysed by histidinol dehydrogenase: VAA_02199.
10) L-Histidinal <=> L-Histidine. L-Histidinal + H2O + NAD+ <=> L-Histidine + NADH + H+ (R01163, EC 1.1.1.23). Catalysed by histidinol dehydrogenase: VAA_02199.

## Reaction sequence 9
1) L-Aspartate <=> 4-Phospho-L-aspartate. ATP + L-Aspartate <=> ADP + 4-Phospho-L-aspartate (R00480, EC 2.7.2.4). Catalysed by aspartate kinase: VAA_00707, VAA_00902, VAA_01747; bifunctional aspartokinase / homoserine dehydrogenase 1: VAA_03684; bifunctional aspartokinase / homoserine dehydrogenase 2: VAA_02581.
2) 4-Phospho-L-aspartate <=> L-Aspartate 4-semialdehyde. L-Aspartate 4-semialdehyde + Orthophosphate + NADP+ <=> 4-Phospho-L-aspartate + NADPH + H+ (R02291, EC 1.2.1.11). Catalysed by aspartate-semialdehyde dehydrogenase: VAA_03356, VAA_03430.
3) L-Aspartate 4-semialdehyde <=> (2S,4S)-4-Hydroxy-2,3,4,5-tetrahydrodipicolinate. L-Aspartate 4-semialdehyde + Pyruvate <=> (2S,4S)-4-Hydroxy-2,3,4,5-tetrahydrodipicolinate + H2O (R10147, EC 4.3.3.7). Catalysed by 4-hydroxy-tetrahydrodipicolinate synthase: VAA_03482.
4) (2S,4S)-4-Hydroxy-2,3,4,5-tetrahydrodipicolinate <=> 2,3,4,5-Tetrahydrodipicolinate. 2,3,4,5-Tetrahydrodipicolinate + NAD+ + H2O <=> (2S,4S)-4-Hydroxy-2,3,4,5-tetrahydrodipicolinate + NADH + H+ (R04198, EC 1.17.1.8). Catalysed by 4-hydroxy-tetrahydrodipicolinate reductase: VAA_03706. Alternatively: 2,3,4,5-Tetrahydrodipicolinate + NADP+ + H2O <=> (2S,4S)-4-Hydroxy-2,3,4,5-tetrahydrodipicolinate + NADPH + H+ (R04199, EC 1.17.1.8). Catalysed by 4-hydroxy-tetrahydrodipicolinate reductase: VAA_03706.
5) 2,3,4,5-Tetrahydrodipicolinate <=> N-Succinyl-2-L-amino-6-oxoheptanedioate. Succinyl-CoA + 2,3,4,5-Tetrahydrodipicolinate + H2O <=> CoA + N-Succinyl-2-L-amino-6-oxoheptanedioate (R04365, EC 2.3.1.117). Catalysed by 2,3,4,5-tetrahydropyridine-2,6-dicarboxylate N-succinyltransferase: VAA_03641.
6) N-Succinyl-2-L-amino-6-oxoheptanedioate <=> N-Succinyl-LL-2,6-diaminoheptanedioate. N-Succinyl-LL-2,6-diaminoheptanedioate + 2-Oxoglutarate <=> N-Succinyl-2-L-amino-6-oxoheptanedioate + L-Glutamate (R04475, EC 2.6.1.17). Catalysed by acetylornithine/N-succinyldiaminopimelate aminotransferase: VAA_02647.
7) N-Succinyl-LL-2,6-diaminoheptanedioate <=> LL-2,6-Diaminoheptanedioate. N-Succinyl-LL-2,6-diaminoheptanedioate + H2O <=> Succinate + LL-2,6-Diaminoheptanedioate (R02734, EC 3.5.1.18). Catalysed by succinyl-diaminopimelate desuccinylase: VAA_03478.
8) LL-2,6-Diaminoheptanedioate <=> meso-2,6-Diaminoheptanedioate (R02735, EC 5.1.1.7). Catalysed by diaminopimelate epimerase: VAA_01956.
9) meso-2,6-Diaminoheptanedioate <=> L-Lysine. meso-2,6-Diaminoheptanedioate <=> L-Lysine + CO2 (R00451, EC 4.1.1.20). Catalysed by diaminopimelate decarboxylase: VAA_01955.

## Reaction sequence 10 (genes listed for only part of it)
1) L-Aspartate <=> 4-Phospho-L-aspartate. Reaction R00480 (VAA_00707, VAA_00902, VAA_01747, VAA_03684, VAA_02581), as in step 1 of reaction sequence 9.
2) 4-Phospho-L-aspartate <=> L-Aspartate 4-semialdehyde. Reaction R02291 (VAA_03356, VAA_03430), as in step 2 of reaction sequence 9.
3) L-Aspartate 4-semialdehyde <=> L-Homoserine. L-Homoserine + NAD+ <=> L-Aspartate 4-semialdehyde + NADH + H+ (R01773, EC 1.1.1.3). Catalysed by bifunctional aspartokinase / homoserine dehydrogenase 1: VAA_03684; bifunctional aspartokinase / homoserine dehydrogenase 2: VAA_02581. Alternatively: L-Homoserine + NADP+ <=> L-Aspartate 4-semialdehyde + NADPH + H+ (R01775, EC 1.1.1.3). Catalysed by bifunctional aspartokinase / homoserine dehydrogenase 1: VAA_03684; bifunctional aspartokinase / homoserine dehydrogenase 2: VAA_02581.
4) L-Homoserine <=> O-Succinyl-L-homoserine. Succinyl-CoA + L-Homoserine <=> CoA + O-Succinyl-L-homoserine (R01777, EC 2.3.1.46). Catalysed by homoserine O-succinyltransferase/O-acetyltransferase: VAA_03066.
5) O-Succinyl-L-homoserine <=> L-Cystathionine. O-Succinyl-L-homoserine + L-Cysteine <=> L-Cystathionine + Succinate (R03260, EC 2.5.1.48). Catalysed by cystathionine gamma-synthase: VAA_02582.
6) From the product of step 3: L-Homoserine <=> O-Phospho-L-homoserine. ATP + L-Homoserine <=> ADP + O-Phospho-L-homoserine (R01771, EC 2.7.1.39). Catalysed by homoserine kinase: VAA_03683.
7) O-Phospho-L-homoserine <=> L-Cystathionine. Reaction R13363. No gene is listed for this step.
8) L-Cystathionine <=> L-Homocysteine. L-Cystathionine + H2O <=> L-Homocysteine + Ammonia + Pyruvate (R01286, EC 4.4.1.13). Catalysed by cysteine-S-conjugate beta-lyase: VAA_02128.
9) L-Homocysteine <=> L-Methionine. 5-Methyltetrahydrofolate + L-Homocysteine <=> Tetrahydrofolate + L-Methionine (R00946, EC 2.1.1.13). Catalysed by 5-methyltetrahydrofolate--homocysteine methyltransferase: VAA_01748. Alternatively: 5-Methyltetrahydropteroyltri-L-glutamate + L-Homocysteine <=> Tetrahydropteroyltri-L-glutamate + L-Methionine (R04405, EC 2.1.1.14). Catalysed by 5-methyltetrahydropteroyltriglutamate--homocysteine methyltransferase: VAA_02261.

## Reaction sequence 11
1) Cob(II)yrinate a,c diamide <=> Adenosyl cobyrinate a,c diamide. 2 ATP + 2 Cob(II)yrinate a,c diamide + [Reduced NADPH---hemoprotein reductase] <=> 2 Triphosphate + 2 Adenosyl cobyrinate a,c diamide + [Oxidized NADPH---hemoprotein reductase] (R12184, EC 2.5.1.17). Catalysed by cob(I)alamin adenosyltransferase: VAA_02367.
2) Adenosyl cobyrinate a,c diamide <=> Adenosyl cobyrinate hexaamide. Adenosyl cobyrinate a,c diamide + 4 L-Glutamine + 4 ATP + 4 H2O <=> Adenosyl cobyrinate hexaamide + 4 L-Glutamate + 4 Orthophosphate + 4 ADP (R05225, EC 6.3.5.10). Catalysed by adenosylcobyric acid synthase: VAA_01574.
3) Adenosyl cobyrinate hexaamide <=> Adenosyl cobinamide. ATP + Adenosyl cobyrinate hexaamide + (R)-1-Aminopropan-2-ol <=> ADP + Orthophosphate + Adenosyl cobinamide (R07302, EC 6.3.1.10). Catalysed by adenosylcobinamide-phosphate synthase: VAA_03698.
4) Adenosyl cobinamide <=> Adenosyl cobinamide phosphate. Adenosyl cobinamide + ATP <=> Adenosyl cobinamide phosphate + ADP (R05221, EC 2.7.1.156). Catalysed by adenosylcobinamide kinase / adenosylcobinamide-phosphate guanylyltransferase: VAA_03082. Alternatively: Adenosyl cobinamide + GTP <=> Adenosyl cobinamide phosphate + GDP (R06558, EC 2.7.1.156). Catalysed by adenosylcobinamide kinase / adenosylcobinamide-phosphate guanylyltransferase: VAA_03082.
- Alternative to steps 3-4: Adenosyl cobyrinate hexaamide <=> Adenosyl cobinamide phosphate. Adenosyl cobyrinate hexaamide + D-1-Aminopropan-2-ol O-phosphate + ATP <=> Adenosyl cobinamide phosphate + ADP + Orthophosphate (R06529, EC 6.3.1.10). Catalysed by adenosylcobinamide-phosphate synthase: VAA_03698.
5) Adenosyl cobinamide phosphate <=> Adenosine-GDP-cobinamide. Adenosyl cobinamide phosphate + GTP <=> Adenosine-GDP-cobinamide + Diphosphate (R05222, EC 2.7.7.62). Catalysed by adenosylcobinamide kinase / adenosylcobinamide-phosphate guanylyltransferase: VAA_03082.
6) New starting compound: Dimethylbenzimidazole <=> N1-(5-Phospho-alpha-D-ribosyl)-5,6-dimethylbenzimidazole. Nicotinate D-ribonucleotide + Dimethylbenzimidazole <=> Nicotinate + N1-(5-Phospho-alpha-D-ribosyl)-5,6-dimethylbenzimidazole + H+ (R04148, EC 2.4.2.21). Catalysed by nicotinate-nucleotide--dimethylbenzimidazole phosphoribosyltransferase: VAA_03084.
7) N1-(5-Phospho-alpha-D-ribosyl)-5,6-dimethylbenzimidazole <=> alpha-Ribazole. N1-(5-Phospho-alpha-D-ribosyl)-5,6-dimethylbenzimidazole + H2O <=> alpha-Ribazole + Orthophosphate (R04594, EC 3.1.3.73). Catalysed by alpha-ribazole phosphatase: VAA_03081.
8) Adenosine-GDP-cobinamide + alpha-Ribazole <=> Cobamide coenzyme. Cobamide coenzyme + GMP <=> Adenosine-GDP-cobinamide + alpha-Ribazole (R05223, EC 2.7.8.26). Catalysed by adenosylcobinamide-GDP ribazoletransferase: VAA_03083.

## Reaction sequence 12
1) GTP <=> 2,5-Diamino-6-(5-phospho-D-ribosylamino)pyrimidin-4(3H)-one. GTP + 4 H2O <=> Formate + 2,5-Diamino-6-(5-phospho-D-ribosylamino)pyrimidin-4(3H)-one + 2 Orthophosphate (R00425, EC 3.5.4.25). Catalysed by GTP cyclohydrolase II: VAA_01394; 3,4-dihydroxy 2-butanone 4-phosphate synthase / GTP cyclohydrolase II: VAA_03857.
2) 2,5-Diamino-6-(5-phospho-D-ribosylamino)pyrimidin-4(3H)-one <=> 5-Amino-6-(5'-phosphoribosylamino)uracil. 2,5-Diamino-6-(5-phospho-D-ribosylamino)pyrimidin-4(3H)-one + H2O <=> 5-Amino-6-(5'-phosphoribosylamino)uracil + Ammonia (R03459, EC 3.5.4.26). Catalysed by diaminohydroxyphosphoribosylaminopyrimidine deaminase / 5-amino-6-(5-phosphoribosylamino)uracil reductase: VAA_03589.
3) 5-Amino-6-(5'-phosphoribosylamino)uracil <=> 5-Amino-6-(5'-phospho-D-ribitylamino)uracil. 5-Amino-6-(5'-phospho-D-ribitylamino)uracil + NADP+ <=> 5-Amino-6-(5'-phosphoribosylamino)uracil + NADPH + H+ (R03458, EC 1.1.1.193). Catalysed by diaminohydroxyphosphoribosylaminopyrimidine deaminase / 5-amino-6-(5-phosphoribosylamino)uracil reductase: VAA_03589.
4) 5-Amino-6-(5'-phospho-D-ribitylamino)uracil <=> 5-Amino-6-(1-D-ribitylamino)uracil. 5-Amino-6-(5'-phospho-D-ribitylamino)uracil + H2O <=> 5-Amino-6-(1-D-ribitylamino)uracil + Orthophosphate (R07280, EC 3.1.3.104). Catalysed by FMN hydrolase / 5-amino-6-(5-phospho-D-ribitylamino)uracil phosphatase: VAA_01959.
5) New starting compound: D-Ribulose 5-phosphate <=> L-3,4-Dihydroxybutan-2-one 4-phosphate. D-Ribulose 5-phosphate <=> L-3,4-Dihydroxybutan-2-one 4-phosphate + Formate (R07281, EC 4.1.99.12). Catalysed by 3,4-dihydroxy 2-butanone 4-phosphate synthase: VAA_01933; 3,4-dihydroxy 2-butanone 4-phosphate synthase / GTP cyclohydrolase II: VAA_03857.
6) 5-Amino-6-(1-D-ribitylamino)uracil + L-3,4-Dihydroxybutan-2-one 4-phosphate <=> 6,7-Dimethyl-8-(D-ribityl)lumazine. 5-Amino-6-(1-D-ribitylamino)uracil + L-3,4-Dihydroxybutan-2-one 4-phosphate <=> 6,7-Dimethyl-8-(D-ribityl)lumazine + 2 H2O + Orthophosphate (R04457, EC 2.5.1.78). Catalysed by 6,7-dimethyl-8-ribityllumazine synthase: VAA_03586.
7) 6,7-Dimethyl-8-(D-ribityl)lumazine <=> Riboflavin. 2 6,7-Dimethyl-8-(D-ribityl)lumazine <=> Riboflavin + 5-Amino-6-(1-D-ribitylamino)uracil (R00066, EC 2.5.1.9). Catalysed by riboflavin synthase: VAA_03588.
8) Riboflavin <=> FMN. ATP + Riboflavin <=> ADP + FMN (R00549, EC 2.7.1.26). Catalysed by riboflavin kinase / FMN adenylyltransferase: VAA_00410.
9) FMN <=> FAD. ATP + FMN <=> Diphosphate + FAD (R00161, EC 2.7.7.2). Catalysed by riboflavin kinase / FMN adenylyltransferase: VAA_00410.

## Reaction sequence 13
1) Chorismate <=> Isochorismate (R01717, EC 5.4.4.2). Catalysed by isochorismate synthase: VAA_02393; menaquinone-specific isochorismate synthase: VAA_03318.
2) Isochorismate <=> 2-Succinyl-5-enolpyruvyl-6-hydroxy-3-cyclohexene-1-carboxylate. Isochorismate + 2-Oxoglutarate <=> 2-Succinyl-5-enolpyruvyl-6-hydroxy-3-cyclohexene-1-carboxylate + CO2 (R08165, EC 2.2.1.9). Catalysed by 2-succinyl-5-enolpyruvyl-6-hydroxy-3-cyclohexene-1-carboxylate synthase: VAA_03317.
3) 2-Succinyl-5-enolpyruvyl-6-hydroxy-3-cyclohexene-1-carboxylate <=> (1R,6R)-6-Hydroxy-2-succinylcyclohexa-2,4-diene-1-carboxylate. 2-Succinyl-5-enolpyruvyl-6-hydroxy-3-cyclohexene-1-carboxylate <=> (1R,6R)-6-Hydroxy-2-succinylcyclohexa-2,4-diene-1-carboxylate + Pyruvate (R08166, EC 4.2.99.20). Catalysed by 2-succinyl-6-hydroxy-2,4-cyclohexadiene-1-carboxylate synthase: VAA_03316.
4) (1R,6R)-6-Hydroxy-2-succinylcyclohexa-2,4-diene-1-carboxylate <=> 2-Succinylbenzoate. 2-Succinylbenzoate + H2O <=> (1R,6R)-6-Hydroxy-2-succinylcyclohexa-2,4-diene-1-carboxylate (R04031, EC 4.2.1.113). Catalysed by o-succinylbenzoate synthase: VAA_03314.
5) 2-Succinylbenzoate <=> 2-Succinylbenzoyl-CoA. ATP + 2-Succinylbenzoate + CoA <=> AMP + Diphosphate + 2-Succinylbenzoyl-CoA (R04030, EC 6.2.1.26). Catalysed by o-succinylbenzoate---CoA ligase: VAA_03313.
6) 2-Succinylbenzoyl-CoA <=> 1,4-Dihydroxy-2-naphthoyl-CoA. 2-Succinylbenzoyl-CoA <=> 1,4-Dihydroxy-2-naphthoyl-CoA + H2O (R07263, EC 4.1.3.36). Catalysed by naphthoate synthase: VAA_03315.
7) 1,4-Dihydroxy-2-naphthoyl-CoA <=> 1,4-Dihydroxy-2-naphthoate. 1,4-Dihydroxy-2-naphthoyl-CoA + H2O <=> 1,4-Dihydroxy-2-naphthoate + CoA (R07262, EC 3.1.2.28). Catalysed by 1,4-dihydroxy-2-naphthoyl-CoA hydrolase: VAA_04307.
8) 1,4-Dihydroxy-2-naphthoate + all-trans-Polyprenyl diphosphate <=> Demethylmenaquinol. all-trans-Polyprenyl diphosphate + 1,4-Dihydroxy-2-naphthoate <=> Demethylmenaquinol + Diphosphate + CO2 (R10757, EC 2.5.1.74). Catalysed by 1,4-dihydroxy-2-naphthoate polyprenyltransferase: VAA_02591.
9) Demethylmenaquinol <=> Menaquinol. Demethylmenaquinol + S-Adenosyl-L-methionine <=> Menaquinol + S-Adenosyl-L-homocysteine (R09736, EC 2.1.1.163). Catalysed by demethylmenaquinone methyltransferase / 2-methoxy-6-polyprenyl-1,4-benzoquinol methylase: VAA_00570.

## Reaction sequence 14
1) Chorismate <=> 4-Hydroxybenzoate. 4-Hydroxybenzoate + Pyruvate <=> Chorismate (R01302, EC 4.1.3.40). Catalysed by chorismate lyase: VAA_00456.
2) 4-Hydroxybenzoate + all-trans-Polyprenyl diphosphate <=> 4-Hydroxy-3-polyprenylbenzoate. all-trans-Polyprenyl diphosphate + 4-Hydroxybenzoate <=> 4-Hydroxy-3-polyprenylbenzoate + Diphosphate (R05000, EC 2.5.1.39). Catalysed by 4-hydroxybenzoate polyprenyltransferase: VAA_00457.
3) 4-Hydroxy-3-polyprenylbenzoate <=> 2-Polyprenylphenol. 2-Polyprenylphenol + CO2 <=> 4-Hydroxy-3-polyprenylbenzoate (R04985, EC 4.1.1.98). Catalysed by 4-hydroxy-3-polyprenylbenzoate decarboxylase: VAA_00611; flavin prenyltransferase: VAA_02728.
4) 2-Polyprenylphenol <=> 2-Polyprenyl-6-hydroxyphenol. 2-Polyprenylphenol + NADPH + H+ + Oxygen <=> 2-Polyprenyl-6-hydroxyphenol + NADP+ + H2O (R08768, EC 1.14.13.240). Catalysed by 2-polyprenylphenol 6-hydroxylase: VAA_03788.
5) 2-Polyprenyl-6-hydroxyphenol <=> 2-Polyprenyl-6-methoxyphenol. 2-Polyprenyl-6-hydroxyphenol + S-Adenosyl-L-methionine <=> 2-Polyprenyl-6-methoxyphenol + S-Adenosyl-L-homocysteine (R08769, EC 2.1.1.222). Catalysed by 2-polyprenyl-6-hydroxyphenyl methylase / 3-demethylubiquinone-9 3-methyltransferase: VAA_01976.
6) 2-Polyprenyl-6-methoxyphenol <=> 2-Methoxy-6-all-trans-polyprenyl-1,4-benzoquinol. 2-Polyprenyl-6-methoxyphenol + Oxygen <=> 2-Methoxy-6-all-trans-polyprenyl-1,4-benzoquinol + H2O (R12658, EC 1.14.13.-). Catalysed by 2-octaprenyl-6-methoxyphenol hydroxylase: VAA_03789.
7) 2-Methoxy-6-all-trans-polyprenyl-1,4-benzoquinol <=> 5-Methoxy-2-methyl-3-(all-trans-polyprenyl)benzene-1,4-diol. S-Adenosyl-L-methionine + 2-Methoxy-6-all-trans-polyprenyl-1,4-benzoquinol <=> S-Adenosyl-L-homocysteine + 5-Methoxy-2-methyl-3-(all-trans-polyprenyl)benzene-1,4-diol (R09737, EC 2.1.1.201). Catalysed by demethylmenaquinone methyltransferase / 2-methoxy-6-polyprenyl-1,4-benzoquinol methylase: VAA_00570.
8) 5-Methoxy-2-methyl-3-(all-trans-polyprenyl)benzene-1,4-diol <=> 3-Demethylubiquinol. 5-Methoxy-2-methyl-3-(all-trans-polyprenyl)benzene-1,4-diol + Reduced acceptor + Oxygen <=> 3-Demethylubiquinol + Acceptor + H2O (R12067, EC 1.14.99.60). Catalysed by 3-demethoxyubiquinol 3-hydroxylase: VAA_01086.
9) 3-Demethylubiquinol <=> Ubiquinol. S-Adenosyl-L-methionine + 3-Demethylubiquinol <=> S-Adenosyl-L-homocysteine + Ubiquinol (R12657, EC 2.1.1.64). Catalysed by 2-polyprenyl-6-hydroxyphenyl methylase / 3-demethylubiquinone-9 3-methyltransferase: VAA_01976.

## Reaction sequence 15 (genes listed for only part of it)
1) Sulfur-carrier protein <=> Adenylyl-[sulfur-carrier protein]. Sulfur-carrier protein + ATP <=> Adenylyl-[sulfur-carrier protein] + Diphosphate (R07459, EC 2.7.7.73). Catalysed by sulfur carrier protein ThiS adenylyltransferase: VAA_00206.
2) Adenylyl-[sulfur-carrier protein] <=> Thiocarboxy-[sulfur-carrier protein]. [Enzyme]-S-sulfanylcysteine + Adenylyl-[sulfur-carrier protein] + Reduced acceptor <=> AMP + Thiocarboxy-[sulfur-carrier protein] + [Enzyme]-cysteine + Acceptor (R07461, EC 2.8.1.4). Catalysed by tRNA uracil 4-sulfurtransferase: VAA_01160.
3) New starting compound: L-Tyrosine <=> Iminoglycine. L-Tyrosine + S-Adenosyl-L-methionine + Reduced acceptor <=> Iminoglycine + 4-Cresol + 5'-Deoxyadenosine + L-Methionine + Acceptor (R10246, EC 4.1.99.19). Catalysed by 2-iminoacetate synthase: VAA_00209.
4) 1-Deoxy-D-xylulose 5-phosphate + Iminoglycine + Thiocarboxy-[sulfur-carrier protein] <=> 2-[(2R,5Z)-2-Carboxy-4-methylthiazol-5(2H)-ylidene]ethyl phosphate. 1-Deoxy-D-xylulose 5-phosphate + Iminoglycine + Thiocarboxy-[sulfur-carrier protein] <=> 2-[(2R,5Z)-2-Carboxy-4-methylthiazol-5(2H)-ylidene]ethyl phosphate + Sulfur-carrier protein + 2 H2O (R10247, EC 2.8.1.10). Catalysed by thiazole synthase: VAA_00208.
5) 2-[(2R,5Z)-2-Carboxy-4-methylthiazol-5(2H)-ylidene]ethyl phosphate <=> 2-(2-Carboxy-4-methylthiazol-5-yl)ethyl phosphate. Reaction R09977. No gene is listed for this step.
6) New starting compound: Aminoimidazole ribotide <=> 4-Amino-2-methyl-5-(phosphooxymethyl)pyrimidine. Aminoimidazole ribotide + S-Adenosyl-L-methionine <=> 4-Amino-2-methyl-5-(phosphooxymethyl)pyrimidine + 5'-Deoxyadenosine + L-Methionine + Formate + CO (R03472, EC 4.1.99.17). Catalysed by phosphomethylpyrimidine synthase: VAA_00204.
7) 4-Amino-2-methyl-5-(phosphooxymethyl)pyrimidine <=> 4-Amino-5-hydroxymethyl-2-methylpyrimidine diphosphate. ATP + 4-Amino-2-methyl-5-(phosphooxymethyl)pyrimidine <=> ADP + 4-Amino-5-hydroxymethyl-2-methylpyrimidine diphosphate (R04509, EC 2.7.4.7). Catalysed by hydroxymethylpyrimidine/phosphomethylpyrimidine kinase: VAA_00499.
8) 4-Amino-5-hydroxymethyl-2-methylpyrimidine diphosphate + 2-(2-Carboxy-4-methylthiazol-5-yl)ethyl phosphate <=> Thiamin monophosphate. 4-Amino-5-hydroxymethyl-2-methylpyrimidine diphosphate + 2-(2-Carboxy-4-methylthiazol-5-yl)ethyl phosphate <=> Thiamin monophosphate + Diphosphate + CO2 (R10712, EC 2.5.1.3). Catalysed by thiamine-phosphate pyrophosphorylase: VAA_00205.
9) Thiamin monophosphate <=> Thiamin diphosphate. ATP + Thiamin monophosphate <=> ADP + Thiamin diphosphate (R00617, EC 2.7.4.16). Catalysed by thiamine-monophosphate kinase: VAA_03583.

## Reaction sequence 16
1) Oxaloacetate <=> Phosphoenolpyruvate. ATP + Oxaloacetate <=> ADP + Phosphoenolpyruvate + CO2 (R00341, EC 4.1.1.49). Catalysed by phosphoenolpyruvate carboxykinase (ATP): VAA_00658.
2) Phosphoenolpyruvate <=> 2-Phospho-D-glycerate. 2-Phospho-D-glycerate <=> Phosphoenolpyruvate + H2O (R00658, EC 4.2.1.11). Catalysed by enolase 1/2/3: VAA_03764.
3) 2-Phospho-D-glycerate <=> 3-Phospho-D-glycerate (R01518, EC 5.4.2.12). Catalysed by 2,3-bisphosphoglycerate-independent phosphoglycerate mutase: VAA_00342.
4) 3-Phospho-D-glycerate <=> 3-Phospho-D-glyceroyl phosphate. ATP + 3-Phospho-D-glycerate <=> ADP + 3-Phospho-D-glyceroyl phosphate (R01512, EC 2.7.2.3). Catalysed by phosphoglycerate kinase: VAA_00185.
5) 3-Phospho-D-glyceroyl phosphate <=> D-Glyceraldehyde 3-phosphate. D-Glyceraldehyde 3-phosphate + Orthophosphate + NAD+ <=> 3-Phospho-D-glyceroyl phosphate + NADH + H+ (R01061, EC 1.2.1.12). Catalysed by glyceraldehyde 3-phosphate dehydrogenase (phosphorylating): VAA_00950, VAA_02344, VAA_02960.
6) D-Glyceraldehyde 3-phosphate <=> Glycerone phosphate (R01015, EC 5.3.1.1). Catalysed by triosephosphate isomerase (TIM): VAA_02595.
7) Glycerone phosphate + D-Glyceraldehyde 3-phosphate <=> D-Fructose 1,6-bisphosphate. D-Fructose 1,6-bisphosphate <=> Glycerone phosphate + D-Glyceraldehyde 3-phosphate (R01068, EC 4.1.2.13). Catalysed by fructose-bisphosphate aldolase, class II: VAA_00184.
8) D-Fructose 1,6-bisphosphate <=> D-Fructose 6-phosphate. D-Fructose 1,6-bisphosphate + H2O <=> D-Fructose 6-phosphate + Orthophosphate (R00762, EC 3.1.3.11). Catalysed by fructose-1,6-bisphosphatase II: VAA_02578; fructose-1,6-bisphosphatase I: VAA_02726.

## Reaction sequence 17
1) Chorismate <=> 4-Hydroxybenzoate. Reaction R01302 (VAA_00456), as in step 1 of reaction sequence 14.
2) 4-Hydroxybenzoate + all-trans-Polyprenyl diphosphate <=> 4-Hydroxy-3-polyprenylbenzoate. Reaction R05000 (VAA_00457), as in step 2 of reaction sequence 14.
3) 4-Hydroxy-3-polyprenylbenzoate <=> 2-Polyprenylphenol. Reaction R04985 (VAA_00611, VAA_02728), as in step 3 of reaction sequence 14.
4) 2-Polyprenylphenol <=> 2-Polyprenyl-6-hydroxyphenol. 2-Polyprenylphenol + Prephenate + Acceptor <=> 2-Polyprenyl-6-hydroxyphenol + Phenylpyruvate + CO2 + Reduced acceptor (R13439, EC 1.97.1.15). Catalysed by 2-(all-trans-polyprenyl)phenol 6-hydroxylase (prephenate) UbiU: VAA_00813; 2-(all-trans-polyprenyl)phenol 6-hydroxylase (prephenate) UbiV: VAA_00812.
5) 2-Polyprenyl-6-hydroxyphenol <=> 2-Polyprenyl-6-methoxyphenol. Reaction R08769 (VAA_01976), as in step 5 of reaction sequence 14.
6) 2-Polyprenyl-6-methoxyphenol <=> 2-Methoxy-6-all-trans-polyprenyl-1,4-benzoquinol. 2-Polyprenyl-6-methoxyphenol + Prephenate + Acceptor <=> 2-Methoxy-6-all-trans-polyprenyl-1,4-benzoquinol + Phenylpyruvate + CO2 + Reduced acceptor (R13440, EC 1.97.1.15). Catalysed by 2-(all-trans-polyprenyl)phenol 6-hydroxylase (prephenate) UbiU: VAA_00813; 2-(all-trans-polyprenyl)phenol 6-hydroxylase (prephenate) UbiV: VAA_00812.
7) 2-Methoxy-6-all-trans-polyprenyl-1,4-benzoquinol <=> 5-Methoxy-2-methyl-3-(all-trans-polyprenyl)benzene-1,4-diol. Reaction R09737 (VAA_00570), as in step 7 of reaction sequence 14.
8) 5-Methoxy-2-methyl-3-(all-trans-polyprenyl)benzene-1,4-diol <=> 3-Demethylubiquinol. 5-Methoxy-2-methyl-3-(all-trans-polyprenyl)benzene-1,4-diol + Prephenate + Acceptor <=> 3-Demethylubiquinol + Phenylpyruvate + CO2 + Reduced acceptor (R13441, EC 1.97.1.15). Catalysed by 2-(all-trans-polyprenyl)phenol 6-hydroxylase (prephenate) UbiU: VAA_00813; 2-(all-trans-polyprenyl)phenol 6-hydroxylase (prephenate) UbiV: VAA_00812.
9) 3-Demethylubiquinol <=> Ubiquinol. Reaction R12657 (VAA_01976), as in step 9 of reaction sequence 14.

## Reaction sequence 18
1) GTP <=> Formamidopyrimidine nucleoside triphosphate. GTP + H2O <=> Formamidopyrimidine nucleoside triphosphate (R00428, EC 3.5.4.16). Catalysed by GTP cyclohydrolase IA: VAA_01627.
2) Formamidopyrimidine nucleoside triphosphate <=> 2,5-Diaminopyrimidine nucleoside triphosphate. Formamidopyrimidine nucleoside triphosphate + H2O <=> 2,5-Diaminopyrimidine nucleoside triphosphate + Formate (R05046, EC 3.5.4.16). Catalysed by GTP cyclohydrolase IA: VAA_01627.
3) 2,5-Diaminopyrimidine nucleoside triphosphate <=> 2,5-Diamino-6-(5'-triphosphoryl-3',4'-trihydroxy-2'-oxopentyl)-amino-4-oxopyrimidine (R05048, EC 3.5.4.16). Catalysed by GTP cyclohydrolase IA: VAA_01627.
4) 2,5-Diamino-6-(5'-triphosphoryl-3',4'-trihydroxy-2'-oxopentyl)-amino-4-oxopyrimidine <=> 7,8-Dihydroneopterin 3'-triphosphate. 7,8-Dihydroneopterin 3'-triphosphate + H2O <=> 2,5-Diamino-6-(5'-triphosphoryl-3',4'-trihydroxy-2'-oxopentyl)-amino-4-oxopyrimidine (R04639, EC 3.5.4.16). Catalysed by GTP cyclohydrolase IA: VAA_01627.

This pathway is Metabolic pathways - Vibrio anguillarum 775.
KEGG pathway van01100
